Pathway: Histidine metabolism - Staphylococcus aureus subsp. aureus JKD6159 (CA-MRSA)
KEGG pathway suj00340
Organism: Staphylococcus aureus subsp. aureus JKD6159 (CA-MRSA) (Prokaryotes > Bacteria > Bacilli > Staphylococcus)
Projected from a reference pathway through KEGG orthologs, so not all of it need apply to this organism.
Class: Metabolism > Amino acid metabolism

Histidine degradation, histidine => N-formiminoglutamate => glutamate (module M00045, complete in this genome):
1) L-Histidine => Urocanate. L-Histidine <=> Urocanate + Ammonia (R01168, EC 4.3.1.3). Catalysed by histidine ammonia-lyase: hutH (SAA6159_00008).
2) Urocanate => 4-Imidazolone-5-propanoate. 4-Imidazolone-5-propanoate <=> Urocanate + H2O (R02914, EC 4.2.1.49). Catalysed by urocanate hydratase: hutU (SAA6159_02236).
3) 4-Imidazolone-5-propanoate => N-Formimino-L-glutamate. 4-Imidazolone-5-propanoate + H2O <=> N-Formimino-L-glutamate (R02288, EC 3.5.2.7). Catalysed by imidazolonepropionase: hutI (SAA6159_02235).
4) N-Formimino-L-glutamate => N-Formyl-L-glutamate. Reaction R02286. No gene is listed for this step.
5) N-Formyl-L-glutamate => L-Glutamate. Reaction R00525. No gene is listed for this step.
* Alternative to steps 4-5: N-Formimino-L-glutamate => L-Glutamate. N-Formimino-L-glutamate + H2O <=> L-Glutamate + Formamide (R02285, EC 3.5.3.8). Catalysed by formiminoglutamase: hutG (SAA6159_02238).

Histidine biosynthesis, PRPP => histidine (module M00026, partly present):
1) 5-Phospho-alpha-D-ribose 1-diphosphate <=> 1-(5-Phospho-D-ribosyl)-ATP. 1-(5-Phospho-D-ribosyl)-ATP + Diphosphate <=> ATP + 5-Phospho-alpha-D-ribose 1-diphosphate (R01071, EC 2.4.2.17). Catalysed by ATP phosphoribosyltransferase: hisG (SAA6159_02576).
2) 1-(5-Phospho-D-ribosyl)-ATP => Phosphoribosyl-AMP. Reaction R04035. No gene is listed for this step.
3) Phosphoribosyl-AMP => 5-(5-Phospho-D-ribosylaminoformimino)-1-(5-phosphoribosyl)-imidazole-4-carboxamide. Reaction R04037. No gene is listed for this step.
4) 5-(5-Phospho-D-ribosylaminoformimino)-1-(5-phosphoribosyl)-imidazole-4-carboxamide <=> N-(5'-Phospho-D-1'-ribulosylformimino)-5-amino-1-(5''-phospho-D-ribosyl)-4-imidazolecarboxamide (R04640, EC 5.3.1.16). Catalysed by phosphoribosylformimino-5-aminoimidazole carboxamide ribotide isomerase: hisA (SAA6159_02571).
5) N-(5'-Phospho-D-1'-ribulosylformimino)-5-amino-1-(5''-phospho-D-ribosyl)-4-imidazolecarboxamide => D-erythro-1-(Imidazol-4-yl)glycerol 3-phosphate. N-(5'-Phospho-D-1'-ribulosylformimino)-5-amino-1-(5''-phospho-D-ribosyl)-4-imidazolecarboxamide + L-Glutamine <=> D-erythro-1-(Imidazol-4-yl)glycerol 3-phosphate + 1-(5'-Phosphoribosyl)-5-amino-4-imidazolecarboxamide + L-Glutamate (R04558, EC 4.3.2.10). Catalysed by imidazole glycerol-phosphate synthase subunit HisH: hisH (SAA6159_02572).
6) D-erythro-1-(Imidazol-4-yl)glycerol 3-phosphate => 3-(Imidazol-4-yl)-2-oxopropyl phosphate. D-erythro-1-(Imidazol-4-yl)glycerol 3-phosphate <=> 3-(Imidazol-4-yl)-2-oxopropyl phosphate + H2O (R03457, EC 4.2.1.19). Catalysed by imidazoleglycerol-phosphate dehydratase: hisB (SAA6159_02573).
7) 3-(Imidazol-4-yl)-2-oxopropyl phosphate <=> L-Histidinol phosphate. L-Histidinol phosphate + 2-Oxoglutarate <=> 3-(Imidazol-4-yl)-2-oxopropyl phosphate + L-Glutamate (R03243, EC 2.6.1.9). Catalysed by histidinol-phosphate aminotransferase: hisC (SAA6159_00678), SAA6159_02574.
8) L-Histidinol phosphate => L-Histidinol. Reaction R03013. No gene is listed for this step.
9) L-Histidinol => L-Histidinal. L-Histidinol + NAD+ <=> L-Histidinal + NADH + H+ (R03012, EC 1.1.1.23). Catalysed by histidinol dehydrogenase: hisD (SAA6159_02575).
10) L-Histidinal => L-Histidine. L-Histidinal + H2O + NAD+ <=> L-Histidine + NADH + H+ (R01163, EC 1.1.1.23). Catalysed by histidinol dehydrogenase: hisD.

Further reactions:
* Imidazole-4-acetaldehyde => Imidazole-4-acetate. Imidazole-4-acetaldehyde + NAD+ + H2O <=> Imidazole-4-acetate + NADH + H+ (R04065, EC 1.2.1.3). Catalysed by aldehyde dehydrogenase (NAD+): SAA6159_00151, SAA6159_02036.

Compounds on the reference map, across all species:
L-Glutamate; 2-Oxoglutarate; L-Aspartate; 5-Phospho-alpha-D-ribose 1-diphosphate; L-Histidine; Carnosine; Histamine; N-Formimino-L-glutamate; Urocanate; L-Histidinol; N-Formyl-L-aspartate; N-Formyl-L-glutamate; L-Histidinol phosphate; N(pi)-Methyl-L-histidine; beta-Alanyl-N(pi)-methyl-L-histidine; 3-(Imidazol-4-yl)-2-oxopropyl phosphate; L-Histidinal; 1-(5-Phospho-D-ribosyl)-ATP; Phosphoribosyl-AMP; Imidazole-4-acetate; Imidazol-5-yl-pyruvate; N-Formimino-L-aspartate; 4-Imidazolone-5-propanoate; 1-(5-Phosphoribosyl)imidazole-4-acetate; D-erythro-1-(Imidazol-4-yl)glycerol 3-phosphate; 1-(5'-Phosphoribosyl)-5-amino-4-imidazolecarboxamide; 5-(5-Phospho-D-ribosylaminoformimino)-1-(5-phosphoribosyl)-imidazole-4-carboxamide; N-(5'-Phospho-D-1'-ribulosylformimino)-5-amino-1-(5''-phospho-D-ribosyl)-4-imidazolecarboxamide; N-Methylhistamine; Imidazole-4-acetaldehyde; (1-Ribosylimidazole)-4-acetate; 4-Imidazolone-5-acetate; 4-(beta-Acetylaminoethyl)imidazole; Hydantoin-5-propionate; Imidazole lactate; Ergothioneine; Thiourocanic acid; 4-Oxoglutaramate; Hercynine; Methylimidazole acetaldehyde; Methylimidazoleacetic acid; N-Carbamyl-L-glutamate; Isoglutamine; Formylisoglutamine; Dihydrourocanate; S-(Hercyn-2-yl)-L-cysteine S-oxide; gamma-L-Glutamyl-S-(hercyn-2-yl)-L-cysteine S-oxide

Modules complete in this genome:
* Histidine degradation, histidine => N-formiminoglutamate => glutamate (M00045)

Related pathways:
* Pentose phosphate pathway; Purine metabolism; Alanine, aspartate and glutamate metabolism
